Pathway: Purine metabolism - Brucella suis ZW043
KEGG pathway bsw00230
Organism: Brucella suis ZW043 (Prokaryotes > Bacteria > Alphaproteobacteria > Brucella)
Derived from the reference map by orthology, which does not show that the pathway is active here.
Class: Metabolism > Nucleotide metabolism

De novo purine biosynthesis, PRPP + glutamine => IMP (module M00048, complete in this genome):
1. 5-Phospho-alpha-D-ribose 1-diphosphate + L-Glutamine => 5-Phosphoribosylamine. 5-Phosphoribosylamine + Diphosphate + L-Glutamate <=> L-Glutamine + 5-Phospho-alpha-D-ribose 1-diphosphate + H2O (R01072, EC 2.4.2.14). Catalysed by amidophosphoribosyltransferase: IY71_02285.
2. 5-Phosphoribosylamine => 5'-Phosphoribosylglycinamide. ATP + 5-Phosphoribosylamine + Glycine <=> ADP + Orthophosphate + 5'-Phosphoribosylglycinamide (R04144, EC 6.3.4.13). Catalysed by phosphoribosylamine---glycine ligase: IY71_02130.
3. 5'-Phosphoribosylglycinamide => 5'-Phosphoribosyl-N-formylglycinamide. 10-Formyltetrahydrofolate + 5'-Phosphoribosylglycinamide <=> Tetrahydrofolate + 5'-Phosphoribosyl-N-formylglycinamide (R04325, EC 2.1.2.2). Catalysed by phosphoribosylglycinamide formyltransferase 1: IY71_03575.
4. 5'-Phosphoribosyl-N-formylglycinamide => 2-(Formamido)-N1-(5'-phosphoribosyl)acetamidine. ATP + 5'-Phosphoribosyl-N-formylglycinamide + L-Glutamine + H2O <=> ADP + Orthophosphate + 2-(Formamido)-N1-(5'-phosphoribosyl)acetamidine + L-Glutamate (R04463, EC 6.3.5.3). Catalysed by phosphoribosylformylglycinamidine synthase subunit PurS: IY71_04205; phosphoribosylformylglycinamidine synthase subunit PurQ / glutaminase: IY71_04200; phosphoribosylformylglycinamidine synthase subunit PurL: IY71_04185.
5. 2-(Formamido)-N1-(5'-phosphoribosyl)acetamidine => Aminoimidazole ribotide. ATP + 2-(Formamido)-N1-(5'-phosphoribosyl)acetamidine <=> ADP + Orthophosphate + Aminoimidazole ribotide (R04208, EC 6.3.3.1). Catalysed by phosphoribosylformylglycinamidine cyclo-ligase: IY71_03580.
6. Aminoimidazole ribotide => 5-Carboxyamino-1-(5-phospho-D-ribosyl)imidazole. ATP + Aminoimidazole ribotide + HCO3- <=> ADP + Orthophosphate + 5-Carboxyamino-1-(5-phospho-D-ribosyl)imidazole (R07404, EC 6.3.4.18). Catalysed by 5-(carboxyamino)imidazole ribonucleotide synthase: IY71_08590.
7. 5-Carboxyamino-1-(5-phospho-D-ribosyl)imidazole <=> 1-(5-Phospho-D-ribosyl)-5-amino-4-imidazolecarboxylate (R07405, EC 5.4.99.18). Catalysed by 5-(carboxyamino)imidazole ribonucleotide mutase: purE (IY71_08585).
8. 1-(5-Phospho-D-ribosyl)-5-amino-4-imidazolecarboxylate <=> 1-(5'-Phosphoribosyl)-5-amino-4-(N-succinocarboxamide)-imidazole. ATP + 1-(5-Phospho-D-ribosyl)-5-amino-4-imidazolecarboxylate + L-Aspartate <=> ADP + Orthophosphate + 1-(5'-Phosphoribosyl)-5-amino-4-(N-succinocarboxamide)-imidazole (R04591, EC 6.3.2.6). Catalysed by phosphoribosylaminoimidazole-succinocarboxamide synthase: IY71_04210.
9. 1-(5'-Phosphoribosyl)-5-amino-4-(N-succinocarboxamide)-imidazole <=> 1-(5'-Phosphoribosyl)-5-amino-4-imidazolecarboxamide. 1-(5'-Phosphoribosyl)-5-amino-4-(N-succinocarboxamide)-imidazole <=> Fumarate + 1-(5'-Phosphoribosyl)-5-amino-4-imidazolecarboxamide (R04559, EC 4.3.2.2). Catalysed by adenylosuccinate lyase: IY71_04235.
10. 1-(5'-Phosphoribosyl)-5-amino-4-imidazolecarboxamide => 1-(5'-Phosphoribosyl)-5-formamido-4-imidazolecarboxamide. 10-Formyltetrahydrofolate + 1-(5'-Phosphoribosyl)-5-amino-4-imidazolecarboxamide <=> Tetrahydrofolate + 1-(5'-Phosphoribosyl)-5-formamido-4-imidazolecarboxamide (R04560, EC 2.1.2.3). Catalysed by phosphoribosylaminoimidazolecarboxamide formyltransferase / IMP cyclohydrolase: purH (IY71_08905).
11. 1-(5'-Phosphoribosyl)-5-formamido-4-imidazolecarboxamide <=> IMP. IMP + H2O <=> 1-(5'-Phosphoribosyl)-5-formamido-4-imidazolecarboxamide (R01127, EC 3.5.4.10). Catalysed by phosphoribosylaminoimidazolecarboxamide formyltransferase / IMP cyclohydrolase: purH.

Adenine ribonucleotide degradation, AMP => Urate (module M00958, complete in this genome):
1. AMP => IMP. Reaction R00181. No gene is listed for this step.
2. IMP => Inosine. IMP + H2O <=> Inosine + Orthophosphate (R01126, EC 3.1.3.5). Catalysed by 5'/3'-nucleotidase: IY71_04415.
3. From the substrate of step 1: AMP => Adenosine. AMP + H2O <=> Adenosine + Orthophosphate (R00183, EC 3.1.3.5). Catalysed by 5'/3'-nucleotidase: IY71_04415.
4. Adenosine => Inosine. Adenosine + H2O <=> Inosine + Ammonia (R01560, EC 3.5.4.4). Catalysed by purine-nucleoside/S-methyl-5'-thioadenosine phosphorylase / adenosine deaminase: IY71_07505.
5. Inosine <=> Hypoxanthine. Inosine + Orthophosphate <=> Hypoxanthine + alpha-D-Ribose 1-phosphate (R01863, EC 2.4.2.1). Catalysed by purine-nucleoside/S-methyl-5'-thioadenosine phosphorylase / adenosine deaminase: IY71_07505.
6. Hypoxanthine => Xanthine. Hypoxanthine + NAD+ + H2O <=> Xanthine + NADH + H+ (R01768, EC 1.17.1.4). Catalysed by xanthine dehydrogenase small subunit: IY71_01835; xanthine dehydrogenase large subunit: IY71_01840.
7. Xanthine => Urate. Xanthine + NAD+ + H2O <=> Urate + NADH + H+ (R02103, EC 1.17.1.4). Catalysed by xanthine dehydrogenase small subunit: IY71_01835; xanthine dehydrogenase large subunit: IY71_01840.

Guanine ribonucleotide biosynthesis, IMP => GDP,GTP (module M00050, complete in this genome):
1. IMP => Xanthosine 5'-phosphate. IMP + NAD+ + H2O <=> Xanthosine 5'-phosphate + NADH + H+ (R01130, EC 1.1.1.205). Catalysed by IMP dehydrogenase: IY71_12820.
2. Xanthosine 5'-phosphate => GMP. ATP + Xanthosine 5'-phosphate + Ammonia <=> AMP + Diphosphate + GMP (R01230, EC 6.3.5.2). Catalysed by GMP synthase (glutamine-hydrolysing): guaA (IY71_12865). Alternatively: ATP + Xanthosine 5'-phosphate + L-Glutamine + H2O <=> AMP + Diphosphate + GMP + L-Glutamate (R01231, EC 6.3.5.2). Catalysed by GMP synthase (glutamine-hydrolysing): guaA.
3. GMP <=> GDP. ATP + GMP <=> ADP + GDP (R00332, EC 2.7.4.8). Catalysed by guanylate kinase: IY71_02365.
4. GDP <=> GTP. ATP + GDP <=> ADP + GTP (R00330, EC 2.7.4.6). Catalysed by nucleoside-diphosphate kinase: ndk (IY71_03500).

Adenine ribonucleotide biosynthesis, IMP => ADP,ATP (module M00049, complete in this genome):
1. IMP => N6-(1,2-Dicarboxyethyl)-AMP. GTP + IMP + L-Aspartate <=> GDP + Orthophosphate + N6-(1,2-Dicarboxyethyl)-AMP (R01135, EC 6.3.4.4). Catalysed by adenylosuccinate synthase: IY71_08300.
2. N6-(1,2-Dicarboxyethyl)-AMP => AMP. N6-(1,2-Dicarboxyethyl)-AMP <=> Fumarate + AMP (R01083, EC 4.3.2.2). Catalysed by adenylosuccinate lyase: IY71_04235.
3. AMP <=> ADP. ATP + AMP <=> 2 ADP (R00127, EC 2.7.4.3). Catalysed by adenylate kinase: IY71_06015, IY71_03645.
4. ADP <=> ATP. ATP + NDP <=> ADP + Nucleoside triphosphate (R00331, EC 2.7.4.6). Catalysed by nucleoside-diphosphate kinase: ndk.

Deoxyribonucleotide biosynthesis, ADP/GDP/CDP/UDP => dATP/dGTP/dCTP/dUTP (module M00053, complete in this genome):
1. ADP => dADP. dADP + Thioredoxin disulfide + H2O <=> Thioredoxin + ADP (R02017, EC 1.17.4.1). Catalysed by ribonucleoside-diphosphate reductase alpha chain: IY71_12670, IY71_05175; ribonucleoside-diphosphate reductase beta chain: IY71_12675.
2. dADP <=> dATP. ATP + dADP <=> ADP + dATP (R01137, EC 2.7.4.6). Catalysed by nucleoside-diphosphate kinase: ndk.
3. New starting compound: GDP => dGDP. dGDP + Thioredoxin disulfide + H2O <=> GDP + Thioredoxin (R02019, EC 1.17.4.1). Catalysed by ribonucleoside-diphosphate reductase alpha chain: IY71_12670, IY71_05175; ribonucleoside-diphosphate reductase beta chain: IY71_12675.
4. dGDP <=> dGTP. ATP + dGDP <=> ADP + dGTP (R01857, EC 2.7.4.6). Catalysed by nucleoside-diphosphate kinase: ndk.
5. New starting compound: CDP => dCDP. dCDP + Thioredoxin disulfide + H2O <=> Thioredoxin + CDP (R02024, EC 1.17.4.1). Catalysed by ribonucleoside-diphosphate reductase alpha chain: IY71_12670, IY71_05175; ribonucleoside-diphosphate reductase beta chain: IY71_12675.
6. dCDP => dCTP. ATP + dCDP <=> ADP + dCTP (R02326, EC 2.7.4.6). Catalysed by nucleoside-diphosphate kinase: ndk.
7. New starting compound: UDP => dUDP. dUDP + Thioredoxin disulfide + H2O <=> Thioredoxin + UDP (R02018, EC 1.17.4.1). Catalysed by ribonucleoside-diphosphate reductase alpha chain: IY71_12670, IY71_05175; ribonucleoside-diphosphate reductase beta chain: IY71_12675.
8. dUDP => dUTP. ATP + dUDP <=> ADP + dUTP (R02331, EC 2.7.4.6). Catalysed by nucleoside-diphosphate kinase: ndk.

Guanine ribonucleotide degradation, GMP => Urate (module M00959, complete in this genome):
1. GMP => Guanosine. GMP + H2O <=> Guanosine + Orthophosphate (R01227, EC 3.1.3.5). Catalysed by 5'/3'-nucleotidase: IY71_04415.
2. Guanosine <=> Guanine. Guanosine + Orthophosphate <=> Guanine + alpha-D-Ribose 1-phosphate (R02147, EC 2.4.2.1). Catalysed by purine-nucleoside/S-methyl-5'-thioadenosine phosphorylase / adenosine deaminase: IY71_07505.
3. Guanine => Xanthine. Guanine + H2O <=> Xanthine + Ammonia (R01676, EC 3.5.4.3). Catalysed by guanine deaminase: IY71_01860.
4. Xanthine => Urate. Reaction R02103 (IY71_01835, IY71_01840), as in step 7 of module M00958.

Further reactions:
5-Hydroxyisourate => 5-Hydroxy-2-oxo-4-ureido-2,5-dihydro-1H-imidazole-5-carboxylate. 5-Hydroxyisourate + H2O <=> 5-Hydroxy-2-oxo-4-ureido-2,5-dihydro-1H-imidazole-5-carboxylate (R06601, EC 3.5.2.17). Catalysed by 5-hydroxyisourate hydrolase: IY71_02580.
(S)-Allantoin <=> Allantoate. (S)-Allantoin + H2O <=> Allantoate (R02425, EC 3.5.2.5). Catalysed by allantoinase: IY71_01825.
D-Ribose 5-phosphate => 5-Phospho-alpha-D-ribose 1-diphosphate. ATP + D-Ribose 5-phosphate <=> AMP + 5-Phospho-alpha-D-ribose 1-diphosphate (R01049, EC 2.7.6.1). Catalysed by ribose-phosphate pyrophosphokinase: IY71_07520.
1-(5'-Phosphoribosyl)-5-amino-4-imidazolecarboxamide <=> 5-Amino-4-imidazolecarboxyamide. 1-(5'-Phosphoribosyl)-5-amino-4-imidazolecarboxamide + Diphosphate <=> 5-Amino-4-imidazolecarboxyamide + 5-Phospho-alpha-D-ribose 1-diphosphate (R04378, EC 2.4.2.7). Catalysed by adenine phosphoribosyltransferase: IY71_07555.
AMP => Adenine. AMP + H2O <=> Adenine + D-Ribose 5-phosphate (R00182, EC 3.2.2.4). Catalysed by AMP nucleosidase: IY71_03180.
Adenine => Hypoxanthine. Adenine + H2O <=> Hypoxanthine + Ammonia (R01244, EC 3.5.4.2). Catalysed by adenine deaminase: IY71_14320.
Hypoxanthine => IMP. IMP + Diphosphate <=> Hypoxanthine + 5-Phospho-alpha-D-ribose 1-diphosphate (R01132, EC 2.4.2.8). Catalysed by hypoxanthine phosphoribosyltransferase: IY71_09735.
dAMP <=> dADP. ATP + dAMP <=> ADP + dADP (R01547, EC 2.7.4.3). Catalysed by adenylate kinase: IY71_06015, IY71_03645.
dAMP <=> Deoxyadenosine. dAMP + H2O <=> Deoxyadenosine + Orthophosphate (R02088, EC 3.1.3.5, 3.1.3.89). Catalysed by 5'/3'-nucleotidase: IY71_04415; 5'-nucleotidase: IY71_03375.
AMP <=> Adenine. AMP + Diphosphate <=> Adenine + 5-Phospho-alpha-D-ribose 1-diphosphate (R00190, EC 2.4.2.7). Catalysed by adenine phosphoribosyltransferase: IY71_07555.
Adenosine <=> Adenine. Adenosine + Orthophosphate <=> Adenine + alpha-D-Ribose 1-phosphate (R01561, EC 2.4.2.1). Catalysed by purine-nucleoside/S-methyl-5'-thioadenosine phosphorylase / adenosine deaminase: IY71_07505.
Xanthine => Xanthosine 5'-phosphate. Xanthosine 5'-phosphate + Diphosphate <=> Xanthine + 5-Phospho-alpha-D-ribose 1-diphosphate (R02142, EC 2.4.2.22, 2.4.2.8). Catalysed by hypoxanthine phosphoribosyltransferase: IY71_09735; xanthine phosphoribosyltransferase: IY71_05185.
Xanthosine 5'-phosphate => Xanthosine. Xanthosine 5'-phosphate + H2O <=> Xanthosine + Orthophosphate (R02719, EC 3.1.3.5). Catalysed by 5'/3'-nucleotidase: IY71_04415.
(S)-Ureidoglycine => (S)-Ureidoglycolate. (S)-Ureidoglycine + H2O <=> (S)-Ureidoglycolate + Ammonia (R05554, EC 3.5.3.26). Catalysed by (S)-ureidoglycine aminohydrolase: IY71_01820.
(S)-Ureidoglycolate <=> Urea + Glyoxylate. (S)-Ureidoglycolate <=> Glyoxylate + Urea (R00776, EC 4.3.2.3). Catalysed by ureidoglycolate lyase: IY71_02575.
Urea => HCO3- + Ammonia. Urea + 2 H2O <=> HCO3- + 2 Ammonia (R13420, EC 3.5.1.5). Catalysed by urease subunit alpha: ureC (IY71_01460), ureC (IY71_06700); urease subunit beta: ureB (IY71_01455), ureB (IY71_06695); urease subunit gamma: ureA (IY71_01445), IY71_06690.
ATP => AMP. ATP + H2O <=> AMP + Diphosphate (R00087, EC 3.6.1.9). Catalysed by nucleoside triphosphate diphosphatase: IY71_05300.
Guanine => GMP. GMP + Diphosphate <=> Guanine + 5-Phospho-alpha-D-ribose 1-diphosphate (R01229, EC 2.4.2.22, 2.4.2.8). Catalysed by hypoxanthine phosphoribosyltransferase: IY71_09735; xanthine phosphoribosyltransferase: IY71_05185.
dGTP => dGMP. dGTP + H2O <=> dGMP + Diphosphate (R01855, EC 3.6.1.-). Catalysed by XTP/dITP diphosphohydrolase: IY71_00995.
dGMP <=> Deoxyguanosine. dGMP + H2O <=> Deoxyguanosine + Orthophosphate (R01968, EC 3.1.3.5, 3.1.3.89). Catalysed by 5'/3'-nucleotidase: IY71_04415; 5'-nucleotidase: IY71_03375.
dGMP <=> dGDP. ATP + dGMP <=> ADP + dGDP (R02090, EC 2.7.4.8). Catalysed by guanylate kinase: IY71_02365.
N6-Succino-2-amino-2'-deoxyadenylate => dZMP. N6-Succino-2-amino-2'-deoxyadenylate <=> dZMP + Fumarate (R12851, EC 4.3.2.2). Catalysed by adenylosuccinate lyase: IY71_04235.
dZMP => dZDP. dZMP + ATP <=> dZDP + ADP (R12852, EC 2.7.4.8). Catalysed by guanylate kinase: IY71_02365.
dZDP => dZTP. dZDP + ATP <=> dZTP + ADP (R12853, EC 2.7.4.6). Catalysed by nucleoside-diphosphate kinase: ndk.
dGTP => Deoxyguanosine. dGTP + H2O <=> Deoxyguanosine + Triphosphate (R01856, EC 3.1.5.1). Catalysed by dGTPase: IY71_04365.
GTP => GMP. GTP + H2O <=> GMP + Diphosphate (R00426, EC 3.6.1.9). Catalysed by nucleoside triphosphate diphosphatase: IY71_05300.
GTP => Guanosine 3'-diphosphate 5'-triphosphate. ATP + GTP <=> AMP + Guanosine 3'-diphosphate 5'-triphosphate (R00429, EC 2.7.6.5). Catalysed by GTP diphosphokinase / guanosine-3',5'-bis(diphosphate) 3'-diphosphatase: IY71_03305.
Guanosine 3'-diphosphate 5'-triphosphate <=> Guanosine 3',5'-bis(diphosphate). Guanosine 3'-diphosphate 5'-triphosphate + H2O <=> Guanosine 3',5'-bis(diphosphate) + Orthophosphate (R03409, EC 3.6.1.11, 3.6.1.40). Catalysed by exopolyphosphatase / guanosine-5'-triphosphate,3'-diphosphate pyrophosphatase: IY71_03770, IY71_14460.
Guanosine 3',5'-bis(diphosphate) <=> GDP. Guanosine 3',5'-bis(diphosphate) + H2O <=> GDP + Diphosphate (R00336, EC 3.1.7.2). Catalysed by GTP diphosphokinase / guanosine-3',5'-bis(diphosphate) 3'-diphosphatase: IY71_03305.
IDP <=> ITP. ATP + IDP <=> ADP + ITP (R00722, EC 2.7.4.6). Catalysed by nucleoside-diphosphate kinase: ndk.
ITP => IMP. ITP + H2O <=> IMP + Diphosphate (R00720, EC 3.6.1.66). Catalysed by XTP/dITP diphosphohydrolase: IY71_00995; nucleoside triphosphate diphosphatase: IY71_05300.
alpha-D-Ribose 1-phosphate <=> D-Ribose 5-phosphate (R01057, EC 5.4.2.2). Catalysed by phosphoglucomutase: IY71_00170.
XTP => Xanthosine 5'-phosphate. XTP + H2O <=> Xanthosine 5'-phosphate + Diphosphate (R02720, EC 3.6.1.66). Catalysed by XTP/dITP diphosphohydrolase: IY71_00995.
dIDP <=> dITP. ATP + dIDP <=> ADP + dITP (R03530, EC 2.7.4.6). Catalysed by nucleoside-diphosphate kinase: ndk.
dITP => 2'-Deoxyinosine 5'-phosphate. dITP + H2O <=> 2'-Deoxyinosine 5'-phosphate + Diphosphate (R03531, EC 3.6.1.66). Catalysed by XTP/dITP diphosphohydrolase: IY71_00995.
2',3'-Cyclic AMP => 3'-AMP. 2',3'-Cyclic AMP + H2O <=> 3'-AMP (R03537, EC 3.1.4.16). Catalysed by 2',3'-cyclic-nucleotide 2'-phosphodiesterase: IY71_08485.
3'-AMP => Adenosine. 3'-AMP + H2O <=> Adenosine + Orthophosphate (R01562, EC 3.1.3.6). Catalysed by 5'/3'-nucleotidase: IY71_04415.
2',3'-Cyclic GMP => Guanosine 3'-phosphate. 2',3'-Cyclic GMP + H2O <=> Guanosine 3'-phosphate (R05135, EC 3.1.4.16). Catalysed by 2',3'-cyclic-nucleotide 2'-phosphodiesterase: IY71_08485.
Guanosine 3'-phosphate => Guanosine. Guanosine 3'-phosphate + H2O <=> Guanosine + Orthophosphate (R02148, EC 3.1.3.6). Catalysed by 5'/3'-nucleotidase: IY71_04415.
Sulfate => Adenylyl sulfate. ATP + Sulfate <=> Diphosphate + Adenylyl sulfate (R00529, EC 2.7.7.4). Catalysed by bifunctional enzyme CysN/CysC: IY71_01080; sulfate adenylyltransferase subunit 2: IY71_01075.
Adenylyl sulfate => 3'-Phosphoadenylyl sulfate. ATP + Adenylyl sulfate <=> ADP + 3'-Phosphoadenylyl sulfate (R00509, EC 2.7.1.25). Catalysed by bifunctional enzyme CysN/CysC: IY71_01080.

Modules complete in this genome:
De novo purine biosynthesis, PRPP + glutamine => IMP (M00048)
Adenine ribonucleotide biosynthesis, IMP => ADP,ATP (M00049)
Guanine ribonucleotide biosynthesis, IMP => GDP,GTP (M00050)
Deoxyribonucleotide biosynthesis, ADP/GDP/CDP/UDP => dATP/dGTP/dCTP/dUTP (M00053)
PRPP biosynthesis, ribose-5P => PRPP (M00005)
Guanine ribonucleotide degradation, GMP => Urate (M00959)
Adenine ribonucleotide degradation, AMP => Urate (M00958)
